38347.3 (emmamglass/PATHGENN): Phenylalanine metabolism
Organism: Leptospira interrogans serovar Hardjo-prajitno
17 reactions and 27 genes.
The model file names no subsystems; reactions are grouped by the subsystem or pathway that their identifiers have in BiGG, VMH, KEGG or MetaCyc, so a group may be only a fragment of its pathway.
The model names genes by KEGG entries, such as npu:Npun_R3683. These are probably homologs, not this organism's own genes.

- S-Adenosyl-L-methionine + Caffeoyl-CoA <=> S-Adenosyl-homocysteine + Feruloyl-CoA + H+ in the cytosol. Caffeoyl-CoA O-methyltransferase (EC 2.1.1.104), encoded by npu:Npun_R3683 or now:GBF35_42735 or hyj:FHG12_12845.
- 2-Phenylacetamide + H2O + H+ <=> PACT + NH3 in the cytosol. 2-phenylacetamide amidohydrolase (EC 3.5.1.4), encoded by fbt:D770_25305 or lagg:B0E33_10030 or lil:LA_1333.
- ATP + CoA + PACT => PPi + AMP + 2 H+ + Phenylacetyl-CoA in the cytosol. Phenylacetate-Coa Ligase (EC 6.2.1.30), encoded by dwd:DSCW_47150.
- 2 Chinone + Phenylacetyl-CoA + H2O <=> Phenylglyoxylyl-CoA + 2 Quinol in the cytosol. phenylacetyl-CoA:quinone oxidoreductase (EC 1.17.5.1), encoded by tak:Tharo_1296.
- H2O + Phenylglyoxylyl-CoA => Benzoylformate + CoA + H+ in the cytosol. phenylglyoxylyl-CoA hydrolase (EC 3.1.2.25), encoded by tak:Tharo_1296.
- NADPH + O2 + H+ + Phenylacetyl-CoA => 2-(1,2-Epoxy-1,2-dihydrophenyl)acetyl-CoA + H2O + NADP in the cytosol. Phenylacetyl-Coa:Oxygen Oxidoreductase (1,2-Epoxidizing) (EC 1.14.13.149), encoded by fse:DI487_07280 or bagr:BA6348_06555.
- H2O + Phenylacetyl-CoA => 2-phenylacetate + CoA + H+ in the cytosol. R09840 (EC 3.1.2.-), encoded by cct:CC1_05430.
- (3S)-3-Hydroxyadipyl-CoA <=> 5-Carboxy-2-pentenoyl-CoA + H2O in the cytosol. 2,3-Dehydroadipyl-Coa Hydratase (EC 4.2.1.17), encoded by lil:LA_1032 or lie:LIF_A2699 or lis:LIL_10573.
- (5Z)-7-carboxy-3-oxohept-5-enoyl-CoA + CoA <=> Acetyl-CoA + 5-Carboxy-2-pentenoyl-CoA in the cytosol. 3-oxo-5,6-dehydrosuberyl-CoA thiolase (EC 2.3.1.16), encoded by lie:LIF_A0748 or aalg:AREALGSMS7_02917.
- Acetyl-CoA + Succinyl-CoA <=> 3-Oxoadipyl-CoA + CoA in the cytosol. Succinyl-CoA:acetyl-CoA C-acyltransferase (EC 2.3.1.-, 2.3.1.16, 2.3.1.174), encoded by lil:LA_4114 or lil:LA_2689.
- L-Glutamate + Phenylpyruvate <=> 2-Oxoglutarate + L-Phenylalanine in the cytosol. Phenylalanine Transaminase (EC 2.6.1.1, 2.6.1.5, 2.6.1.57), encoded by lis:LIL_11112 or pab:PAB1523 or lil:LA_2130 or kst:KSMBR1_2855.
- Hippurate + H2O <=> Glycine + Benzoate in the cytosol. N-Benzoylglycine amidohydrolase (EC 3.5.1.32), encoded by ngg:RG540_CH38170.
- 2-Oxepin-2(3H)-ylideneacetyl-CoA => 2-(1,2-Epoxy-1,2-dihydrophenyl)acetyl-CoA in the cytosol. 2-(1,2-Epoxy-1,2-Dihydrophenyl)Acetyl-Coa Isomerase (EC 5.3.3.18), encoded by lie:LIF_A0748 or aalg:AREALGSMS7_02917.
- Phenethylamine + H2O + O2 => alpha-Tolualdehyde + NH3 + H2O2 in the cytosol. Aminephen-Rxn.P (EC 1.4.3.21, 1.4.3.4, 1.4.3.6), encoded by grs:C7S20_17155 or cthe:Chro_2389.
- (E)-Cinnamate + NADH + O2 + H+ => cis-3-(3-Carboxyethenyl)-3,5-cyclohexadiene-1,2-diol + NAD in the cytosol. trans-Cinnamate,NADH:oxygen oxidoreductase (2,3-hydroxylating) (EC 1.14.12.19), encoded by lil:LA_3561.
- NADH + H+ + (E)-Cinnamate <=> Phenylpropanoate + NAD in the cytosol. Phenylpropanoate:NAD+ delta2-oxidoreductase (EC 1.3.1.31), encoded by cbei:LF65_02094.
- Phenylpropanoate + NADH + O2 + H+ => cis-3-(3-carboxyethyl)-3,5-cyclohexadiene-1,2-diol + NAD in the cytosol. 3-phenylpropanoate,NADH:oxygen oxidoreductase (2,3-hydroxylating) (EC 1.14.12.19), encoded by lil:LA_3561.

Genes: npu:Npun_R3683, now:GBF35_42735, hyj:FHG12_12845, fbt:D770_25305, lagg:B0E33_10030, lil:LA_1333, lil:LA_1032, lie:LIF_A2699, lis:LIL_10573, lil:LA_4114, lil:LA_2689, lis:LIL_11112, pab:PAB1523, lil:LA_2130, kst:KSMBR1_2855, tak:Tharo_1296, fse:DI487_07280, bagr:BA6348_06555, ngg:RG540_CH38170, lie:LIF_A0748, aalg:AREALGSMS7_02917, grs:C7S20_17155, cthe:Chro_2389, cct:CC1_05430, lil:LA_3561, dwd:DSCW_47150, cbei:LF65_02094